KBase model GCF_000145235.1: Synthesis and degradation of ketone bodies
Organism: Micromonospora aurantiaca ATCC 27029
3 reactions and 6 genes.
The model file names no subsystems; reactions are grouped by the subsystem or pathway that their identifiers have in BiGG, VMH, KEGG or MetaCyc, so a group may be only a fragment of its pathway.

- NAD + (R)-3-Hydroxybutanoate <=> NADH + H+ + Acetoacetate in the cytosol. (R)-3-Hydroxybutanoate:NAD+ oxidoreductase (EC 1.1.1.30), encoded by MICAU_RS11410 and MICAU_RS09755.
- HMG-CoA <=> Acetyl-CoA + Acetoacetate in the cytosol. (S)-3-hydroxy-3-methylglutaryl-CoA acetoacetate-lyase (acetyl-CoA-forming) (EC 4.1.3.4), encoded by MICAU_RS00380 and MICAU_RS18690.
- H2O + Acetyl-CoA + Acetoacetyl-CoA => CoA + H+ + HMG-CoA in the cytosol. acetyl-CoA:acetoacetyl-CoA C-acetyltransferase (thioester-hydrolysing, carboxymethyl-forming) (EC 2.3.3.10, 4.1.3.5), encoded by MICAU_RS19355 and MICAU_RS19410.

Genes: MICAU_RS19355, MICAU_RS19410, MICAU_RS11410, MICAU_RS09755, MICAU_RS00380, MICAU_RS18690